Histidine metabolism in Streptococcus parauberis KCTC 11537
Subsystem of EMBL GEMs Streptococcus parauberis KCTC 11537, a genome-scale metabolic model of Streptococcus parauberis KCTC 11537. It holds 6 reactions and 6 genes.
The model file names no subsystems; reactions are grouped by the subsystem or pathway that their identifiers have in BiGG, VMH, KEGG or MetaCyc, so a group may be only a fragment of its pathway.

reaction | equation | compartment | EC | gene rule | PMID
HISDr: Histidase r | L-Histidine -> Ammonium + Urocanate | cytosol | 4.3.1.3 | WP_003106385.1 | -
URCN: Urocanase | H2O + Urocanate -> 4-Imidazolone-5-propanoate | cytosol | 4.2.1.49 | WP_003106380.1 | -
IZPN: Imidazolonepropionase | H2O + 4-Imidazolone-5-propanoate -> H+ + N-Formimidoyl-L-glutamate | cytosol | 3.5.2.7 | WP_013793748.1 | -
FGLU: Formimidoylglutamase | H+ + H2O + N-Formimidoyl-L-glutamate -> L-Glutamate + Formamide | cytosol | 3.5.3.8 | WP_013793749.1 | -
NFORGLUAH: N-Formyl-L-glutamate amidohydrolase | H2O + N-Formyl-L-glutamate -> Formate + L-Glutamate + 2 H+ | cytosol | 3.5.1.68 | - | -
PRPPS: Phosphoribosylpyrophosphate synthetase | ATP + Alpha-D-Ribose 5-phosphate <-> AMP + H+ + 5-Phospho-alpha-D-ribose 1-diphosphate | cytosol | 2.7.6.1 | WP_003103806.1 or WP_003106799.1 | -